1946503.0 (lanl/friendlyNets): Fructose and mannose metabolism
Organism: Faecalibacterium sp. UBA1360
6 reactions and 7 genes.
The model file names no subsystems; reactions are grouped by the subsystem or pathway that their identifiers have in BiGG, VMH, KEGG or MetaCyc, so a group may be only a fragment of its pathway.

1. Protein-N(pai)-phosphohistidine:sugar N(pai)-phosphotransferase, EC 2.7.1.69
   L-Sorbose + Protein N-pros-phosphohistidine <=> L-Sorbose 1P + Protein histidine  (cytosol)
   Genes: WP_118527422.1

2. ATP:D-fructose-1-phosphate 6-phosphotransferase, EC 2.7.1.56
   ATP + D-fructose-1-phosphate => ADP + H+ + D-fructose-1,6-bisphosphate  (cytosol)
   Genes: WP_118529157.1

3. GDP-D-mannose:NAD+ 6-oxidoreductase, EC 1.1.1.132
   GDP-mannose + H2O + 2 NAD <=> GDP-D-mannuronate + 2 NADH + 3 H+  (cytosol)
   Genes: WP_118526244.1

4. D-Fructose 1-phosphate D-glyceraldehyde-3-phosphate-lyase, EC 4.1.2.13
   D-fructose-1-phosphate <=> D-Glyceraldehyde + Glycerone-phosphate  (cytosol)
   Genes: WP_005941384.1

5. D-Glucitol:NAD+ 2-oxidoreductase, EC 1.1.1.124, 1.1.1.138, 1.1.1.14
   Sorbitol + NAD <=> NADH + H+ + D-Fructose  (cytosol)
   Genes: WP_117476341.1

6. D-Mannose 6-phosphate 1,6-phosphomutase, EC 5.4.2.8
   D-mannose-6-phosphate <=> D-Mannose1-phosphate  (cytosol)
   Genes: WP_118527989.1 or WP_118526250.1

Genes: WP_118527422.1, WP_118529157.1, WP_118526244.1, WP_005941384.1, WP_117476341.1, WP_118527989.1, WP_118526250.1